One subsystem of AGORA2 Blautia nov ERR2221265, a genome-scale metabolic model of Blautia nov ERR2221265, version 2.01: 119 reactions and 127 genes (part 2 of 2).

55. Glycyl-L-tyrosine transport via ABC system
   ATP [cytosol] + Glycyl-L-tyrosine [extracellular space] + H2O [cytosol] -> ADP [cytosol] + Glycyl-L-tyrosine [cytosol] + H+ [cytosol] + phosphate [cytosol]
   Genes: (ERR2221265.contigs.RAST.CDS.1063 or ERR2221265.contigs.RAST.CDS.1347) or ERR2221265.contigs.RAST.CDS.1065 or (ERR2221265.contigs.RAST.CDS.1346 or ERR2221265.contigs.RAST.CDS.1062) or (ERR2221265.contigs.RAST.CDS.2059 or ERR2221265.contigs.RAST.CDS.1061 or ERR2221265.contigs.RAST.CDS.1345 or ERR2221265.contigs.RAST.CDS.1879)
   MetaNetX MNXR29611

56. H2O Transport via Diffusion
   H2O [extracellular space] <-> H2O [cytosol]
   MetaNetX MNXR98641

57. hydrogen transport
   Hydrogen [cytosol] <-> Hydrogen [extracellular space]
   MetaNetX MNXR69200

58. Heme transport via ABC system, EC 3.6.3.41
   ATP [cytosol] + H2O [cytosol] + Protoheme [extracellular space] -> ADP [cytosol] + H+ [cytosol] + Protoheme [cytosol] + phosphate [cytosol]
   MetaNetX MNXR76153

59. Mercury (Hg+2) ABC transporter
   ATP [cytosol] + H2O [cytosol] + Hg2+ [cytosol] -> ADP [cytosol] + H+ [cytosol] + Hg2+ [extracellular space] + phosphate [cytosol]
   Genes: ERR2221265.contigs.RAST.CDS.2575 or ERR2221265.contigs.RAST.CDS.1901 or ERR2221265.contigs.RAST.CDS.1320 or ERR2221265.contigs.RAST.CDS.1902 or ERR2221265.contigs.RAST.CDS.11
   MetaNetX MNXR2956

60. L-histidine transport via ABC system, EC 3.6.3.21
   ATP [cytosol] + H2O [cytosol] + L-histidine [extracellular space] -> ADP [cytosol] + H+ [cytosol] + L-histidine [cytosol] + phosphate [cytosol]
   Genes: ERR2221265.contigs.RAST.CDS.1520
   MetaNetX MNXR2971

61. Hypoxanthine Transport
   Hypoxanthine [extracellular space] <-> Hypoxanthine [cytosol]
   Genes: ERR2221265.contigs.RAST.CDS.764
   MetaNetX MNXR100749

62. L-isoleucine transport via ABC system
   ATP [cytosol] + H2O [cytosol] + L-isoleucine [extracellular space] -> ADP [cytosol] + H+ [cytosol] + L-isoleucine [cytosol] + phosphate [cytosol]
   Genes: ERR2221265.contigs.RAST.CDS.1921 or ERR2221265.contigs.RAST.CDS.1925 or ERR2221265.contigs.RAST.CDS.1923 or ERR2221265.contigs.RAST.CDS.1922 or ERR2221265.contigs.RAST.CDS.1924
   MetaNetX MNXR3094

63. L-leucine transport via ABC system
   ATP [cytosol] + H2O [cytosol] + L-leucine [extracellular space] -> ADP [cytosol] + H+ [cytosol] + L-leucine [cytosol] + phosphate [cytosol]
   Genes: ERR2221265.contigs.RAST.CDS.1921 or ERR2221265.contigs.RAST.CDS.1925 or ERR2221265.contigs.RAST.CDS.1923 or ERR2221265.contigs.RAST.CDS.1922 or ERR2221265.contigs.RAST.CDS.1924
   MetaNetX MNXR3222

64. L-Lactate Reversible Transport via Proton Symport
   H+ [extracellular space] + L-lactate [extracellular space] <-> H+ [cytosol] + L-lactate [cytosol]
   MetaNetX MNXR101277

65. maltohexaose transport via ABC system
   ATP [cytosol] + H2O [cytosol] + Maltohexaose [extracellular space] -> ADP [cytosol] + H+ [cytosol] + Maltohexaose [cytosol] + phosphate [cytosol]
   Genes: ERR2221265.contigs.RAST.CDS.155 or ERR2221265.contigs.RAST.CDS.154
   MetaNetX MNXR55687

66. Maltotriose transport via ABC system, EC 3.6.3
   ATP [cytosol] + H2O [cytosol] + maltotriose [extracellular space] -> ADP [cytosol] + H+ [cytosol] + maltotriose [cytosol] + phosphate [cytosol]
   Genes: ERR2221265.contigs.RAST.CDS.155 and ERR2221265.contigs.RAST.CDS.154 and unknown genes
   MetaNetX MNXR55689

67. maltose transport via ABC system, EC 3.6.3.19
   ATP [cytosol] + H2O [cytosol] + Maltose [extracellular space] -> ADP [cytosol] + H+ [cytosol] + Maltose [cytosol] + phosphate [cytosol]
   Genes: ((ERR2221265.contigs.RAST.CDS.1874 or ERR2221265.contigs.RAST.CDS.866 or ERR2221265.contigs.RAST.CDS.965 or ERR2221265.contigs.RAST.CDS.1584) and (ERR2221265.contigs.RAST.CDS.1873 or ERR2221265.contigs.RAST.CDS.1585 or ERR2221265.contigs.RAST.CDS.966 or ERR2221265.contigs.RAST.CDS.865) and (ERR2221265.contigs.RAST.CDS.1586 or ERR2221265.contigs.RAST.CDS.51 or ERR2221265.contigs.RAST.CDS.967 or ERR2221265.contigs.RAST.CDS.1872)) or (ERR2221265.contigs.RAST.CDS.232 or ERR2221265.contigs.RAST.CDS.1871) or (unknown gene and ERR2221265.contigs.RAST.CDS.154 and ERR2221265.contigs.RAST.CDS.155)
   MetaNetX MNXR3403

68. maltose transport via PEP:Pyr PTS
   Maltose [extracellular space] + Phosphoenolpyruvate [cytosol] -> Maltose 6-phosphate [cytosol] + Pyruvate [cytosol]
   Genes: (ERR2221265.contigs.RAST.CDS.269 or ERR2221265.contigs.RAST.CDS.2600 or ERR2221265.contigs.RAST.CDS.2362) and unknown genes
   MetaNetX MNXR3404

69. D-mannose transport via PEP:Pyr PTS
   D-Mannose [extracellular space] + Phosphoenolpyruvate [cytosol] -> D-Mannose 6-phosphate [cytosol] + Pyruvate [cytosol]
   Genes: unknown gene and (ERR2221265.contigs.RAST.CDS.269 or ERR2221265.contigs.RAST.CDS.2362 or ERR2221265.contigs.RAST.CDS.2600) and unknown genes
   MetaNetX MNXR3429

70. L-methionyl-L-alanine transport via ABC system
   ATP [cytosol] + H2O [cytosol] + L-methionyl-L-alanine [extracellular space] -> ADP [cytosol] + H+ [cytosol] + L-methionyl-L-alanine [cytosol] + phosphate [cytosol]
   Genes: (ERR2221265.contigs.RAST.CDS.1063 or ERR2221265.contigs.RAST.CDS.1347) or ERR2221265.contigs.RAST.CDS.1065 or (ERR2221265.contigs.RAST.CDS.1062 or ERR2221265.contigs.RAST.CDS.1346) or (ERR2221265.contigs.RAST.CDS.1061 or ERR2221265.contigs.RAST.CDS.2059 or ERR2221265.contigs.RAST.CDS.1345 or ERR2221265.contigs.RAST.CDS.1879)
   MetaNetX MNXR79907

71. D-methionine transport via ABC system
   ATP [cytosol] + H2O [cytosol] + D-Methionine [extracellular space] -> ADP [cytosol] + H+ [cytosol] + D-Methionine [cytosol] + phosphate [cytosol]
   Genes: ERR2221265.contigs.RAST.CDS.212 and ERR2221265.contigs.RAST.CDS.210 and unknown gene
   MetaNetX MNXR3489

72. L-methionine S-oxide transport via ABC system
   ATP [cytosol] + H2O [cytosol] + L-Methionine Sulfoxide [extracellular space] -> ADP [cytosol] + H+ [cytosol] + L-Methionine Sulfoxide [cytosol] + phosphate [cytosol]
   Genes: ERR2221265.contigs.RAST.CDS.212 and unknown gene and ERR2221265.contigs.RAST.CDS.210
   MetaNetX MNXR3496

73. L-methionine R-oxide transport via ABC system
   ATP [cytosol] + H2O [cytosol] + L-methionine-R-sulfoxide [extracellular space] -> ADP [cytosol] + H+ [cytosol] + L-methionine-R-sulfoxide [cytosol] + phosphate [cytosol]
   Genes: ERR2221265.contigs.RAST.CDS.212 and unknown gene and ERR2221265.contigs.RAST.CDS.210
   MetaNetX MNXR27805

74. L-methionine transport via ABC system
   ATP [cytosol] + H2O [cytosol] + L-methionine [extracellular space] -> ADP [cytosol] + H+ [cytosol] + L-methionine [cytosol] + phosphate [cytosol]
   Genes: ERR2221265.contigs.RAST.CDS.212 and ERR2221265.contigs.RAST.CDS.210 and unknown gene
   MetaNetX MNXR3503

75. Menaquinone secretion (menaquinone 7)
   Menaquinone 7 [extracellular space] -> Menaquinone 7 [cytosol]
   MetaNetX MNXR80882

76. mannitol transport via PEP:Pyr PTS
   D-Mannitol [extracellular space] + Phosphoenolpyruvate [cytosol] -> D-Mannitol 1-phosphate [cytosol] + Pyruvate [cytosol]
   Genes: unknown genes and (ERR2221265.contigs.RAST.CDS.2600 or ERR2221265.contigs.RAST.CDS.2362 or ERR2221265.contigs.RAST.CDS.269) and unknown genes
   MetaNetX MNXR38088

77. manganese transport in via proton symport
   H+ [extracellular space] + Mn2+ [extracellular space] -> H+ [cytosol] + Mn2+ [cytosol]
   MetaNetX MNXR69476

78. Sodium Proton Antiporter (H:Na Is 1:1)
   H+ [extracellular space] + Sodium [cytosol] <-> H+ [cytosol] + Sodium [extracellular space]
   Genes: ERR2221265.contigs.RAST.CDS.3411 or (ERR2221265.contigs.RAST.CDS.2172 and ERR2221265.contigs.RAST.CDS.3411)
   MetaNetX MNXR101803

79. Transport of Ammonium ion, EC 3.2.1.18
   Ammonium [extracellular space] <-> Ammonium [cytosol]
   MetaNetX MNXR82602

80. nitrite transport in via proton symport, reversible
   H+ [extracellular space] + Nitrite [extracellular space] <-> H+ [cytosol] + Nitrite [cytosol]
   Genes: ERR2221265.contigs.RAST.CDS.2624
   MetaNetX MNXR101984

81. O2 transport in via diffusion
   O2 [extracellular space] -> O2 [cytosol]

82. Octadecanoate transport via proton symport
   H+ [extracellular space] + octadecanoate (n-C18:0) [extracellular space] -> H+ [cytosol] + octadecanoate (n-C18:0) [cytosol]
   MetaNetX MNXR3943

83. Lead (Pb+2) ABC transporter
   ATP [cytosol] + H2O [cytosol] + Lead [cytosol] -> ADP [cytosol] + H+ [cytosol] + Lead [extracellular space] + phosphate [cytosol]
   Genes: ERR2221265.contigs.RAST.CDS.2575 or ERR2221265.contigs.RAST.CDS.1901 or ERR2221265.contigs.RAST.CDS.1320 or ERR2221265.contigs.RAST.CDS.11 or ERR2221265.contigs.RAST.CDS.1902
   MetaNetX MNXR94339

84. L-phenylalanine reversible transport via proton symport
   H+ [extracellular space] + L-phenylalanine [extracellular space] <-> H+ [cytosol] + L-phenylalanine [cytosol]
   MetaNetX MNXR29122

85. phosphate transport via ABC system, EC 3.6.3.27
   ATP [cytosol] + H2O [cytosol] + phosphate [extracellular space] -> ADP [cytosol] + H+ [cytosol] + 2 phosphate [cytosol]
   Genes: ERR2221265.contigs.RAST.CDS.2275 and ERR2221265.contigs.RAST.CDS.2274 and ERR2221265.contigs.RAST.CDS.2273 and ERR2221265.contigs.RAST.CDS.2272
   MetaNetX MNXR4293

86. PIt7ir
   3 Sodium [extracellular space] + phosphate [extracellular space] -> 3 Sodium [cytosol] + phosphate [cytosol]
   Genes: ERR2221265.contigs.RAST.CDS.1540 or ERR2221265.contigs.RAST.CDS.147

87. Pantothenate sodium symporter
   Sodium [extracellular space] + (R)-Pantothenate [extracellular space] -> Sodium [cytosol] + (R)-Pantothenate [cytosol]
   MetaNetX MNXR103054

88. proline transporter
   Sodium [extracellular space] + L-proline [extracellular space] <-> Sodium [cytosol] + L-proline [cytosol]
   Genes: ERR2221265.contigs.RAST.CDS.1068 or ERR2221265.contigs.RAST.CDS.2572
   MetaNetX MNXR4455

89. Putrescine-ABC transport, EC 3.6.3.31
   ATP [cytosol] + H2O [cytosol] + Putrescine [extracellular space] -> ADP [cytosol] + H+ [cytosol] + phosphate [cytosol] + Putrescine [cytosol]
   Genes: unknown gene and (ERR2221265.contigs.RAST.CDS.2599 or ERR2221265.contigs.RAST.CDS.2606) and unknown genes and ERR2221265.contigs.RAST.CDS.2598 and (ERR2221265.contigs.RAST.CDS.2604 or ERR2221265.contigs.RAST.CDS.2596) and (ERR2221265.contigs.RAST.CDS.2597 or ERR2221265.contigs.RAST.CDS.2605)
   MetaNetX MNXR29076

90. riboflavin transport in via proton symport reversible
   H+ [extracellular space] + Riboflavin [extracellular space] <-> H+ [cytosol] + Riboflavin [cytosol]
   Genes: ERR2221265.contigs.RAST.CDS.2353 or ERR2221265.contigs.RAST.CDS.666
   MetaNetX MNXR4624

91. salicin transport via PEP:Pyr PTS
   Phosphoenolpyruvate [cytosol] + Salicin [extracellular space] -> Pyruvate [cytosol] + Salicin 6-phosphate [cytosol]
   Genes: unknown genes and (ERR2221265.contigs.RAST.CDS.2600 or ERR2221265.contigs.RAST.CDS.2362 or ERR2221265.contigs.RAST.CDS.269) and unknown gene
   MetaNetX MNXR55898

92. D sorbitol transport via PEPPyr PTS
   Phosphoenolpyruvate [cytosol] + D-glucitol [extracellular space] -> Pyruvate [cytosol] + D-Sorbitol 6-phosphate [cytosol]
   Genes: unknown genes and (ERR2221265.contigs.RAST.CDS.269 or ERR2221265.contigs.RAST.CDS.2362 or ERR2221265.contigs.RAST.CDS.2600)
   MetaNetX MNXR4785

93. L-serine reversible transport via proton symport
   H+ [extracellular space] + L-serine [extracellular space] <-> H+ [cytosol] + L-serine [cytosol]
   MetaNetX MNXR104352

94. Siroheme transport via ABC system
   ATP [cytosol] + H2O [cytosol] + Siroheme [extracellular space] -> ADP [cytosol] + H+ [cytosol] + phosphate [cytosol] + Siroheme [cytosol]

95. spermidine transport via ABC system, EC 3.6.3.31
   ATP [cytosol] + H2O [cytosol] + Spermidine [extracellular space] -> ADP [cytosol] + H+ [cytosol] + phosphate [cytosol] + Spermidine [cytosol]
   Genes: unknown genes and (ERR2221265.contigs.RAST.CDS.2606 or ERR2221265.contigs.RAST.CDS.2599) and (ERR2221265.contigs.RAST.CDS.2597 or ERR2221265.contigs.RAST.CDS.2605) and unknown gene and ERR2221265.contigs.RAST.CDS.2598 and (ERR2221265.contigs.RAST.CDS.2596 or ERR2221265.contigs.RAST.CDS.2604)
   MetaNetX MNXR29075

96. succinate transport via proton symport
   H+ [extracellular space] + Succinate [extracellular space] <-> H+ [cytosol] + Succinate [cytosol]
   MetaNetX MNXR4949

97. sucrose transport via PEP:Pyr PTS, EC 2.7.1.69
   Phosphoenolpyruvate [cytosol] + Sucrose [extracellular space] -> Pyruvate [cytosol] + Sucrose 6-phosphate [cytosol]
   Genes: unknown genes and (ERR2221265.contigs.RAST.CDS.2600 or ERR2221265.contigs.RAST.CDS.2362 or ERR2221265.contigs.RAST.CDS.269) and unknown gene
   MetaNetX MNXR4963

98. sulfate transport via ABC system, EC 3.6.3.25
   ATP [cytosol] + H2O [cytosol] + sulfate [extracellular space] -> ADP [cytosol] + H+ [cytosol] + phosphate [cytosol] + sulfate [cytosol]
   Genes: (ERR2221265.contigs.RAST.CDS.2766 or ERR2221265.contigs.RAST.CDS.2770) and ERR2221265.contigs.RAST.CDS.2771 and ERR2221265.contigs.RAST.CDS.2769 and ERR2221265.contigs.RAST.CDS.2768
   MetaNetX MNXR4968

99. Thiamine Transport in via Proton Antiport
   H+ [cytosol] + Thiamin [extracellular space] <-> H+ [extracellular space] + Thiamin [cytosol]
   Genes: ERR2221265.contigs.RAST.CDS.1724
   MetaNetX MNXR104829

100. trehalose transport via PEP:Pyr PTS, EC 2.7.1.69
   Phosphoenolpyruvate [cytosol] + Trehalose [extracellular space] -> Pyruvate [cytosol] + alpha,alpha-Trehalose 6-phosphate [cytosol]
   Genes: (ERR2221265.contigs.RAST.CDS.2600 or ERR2221265.contigs.RAST.CDS.2362 or ERR2221265.contigs.RAST.CDS.269) and unknown genes
   MetaNetX MNXR5126

101. thiosulfate transport via ABC system, EC 3.6.3.25
   ATP [cytosol] + H2O [cytosol] + thiosulfate(2-) [extracellular space] -> ADP [cytosol] + H+ [cytosol] + phosphate [cytosol] + thiosulfate(2-) [cytosol]
   Genes: ERR2221265.contigs.RAST.CDS.2768 or ERR2221265.contigs.RAST.CDS.2771
   MetaNetX MNXR5156

102. Tetradecanoate transport via proton symport
   H+ [extracellular space] + tetradecanoate (n-C14:0) [extracellular space] -> H+ [cytosol] + tetradecanoate (n-C14:0) [cytosol]
   MetaNetX MNXR5159

103. L-tyrosine reversible transport via proton symport
   H+ [extracellular space] + L-tyrosine [extracellular space] <-> H+ [cytosol] + L-tyrosine [cytosol]
   MetaNetX MNXR5180

104. uracil transport in via proton symport
   H+ [extracellular space] + uracil [extracellular space] -> H+ [cytosol] + uracil [cytosol]
   Genes: ERR2221265.contigs.RAST.CDS.1724 or ERR2221265.contigs.RAST.CDS.752

105. L-valine transport via ABC system
   ATP [cytosol] + H2O [cytosol] + L-valine [extracellular space] -> ADP [cytosol] + H+ [cytosol] + phosphate [cytosol] + L-valine [cytosol]
   Genes: ERR2221265.contigs.RAST.CDS.1921 or ERR2221265.contigs.RAST.CDS.1925 or ERR2221265.contigs.RAST.CDS.1923 or ERR2221265.contigs.RAST.CDS.1922 or ERR2221265.contigs.RAST.CDS.1924
   MetaNetX MNXR5322

106. xanthine transport in via proton symport
   H+ [extracellular space] + Xanthine [extracellular space] -> H+ [cytosol] + Xanthine [cytosol]
   Genes: ERR2221265.contigs.RAST.CDS.1576

107. D-xylose transport via ABC system
   ATP [cytosol] + H2O [cytosol] + aldehydo-D-xylose [extracellular space] -> ADP [cytosol] + H+ [cytosol] + phosphate [cytosol] + aldehydo-D-xylose [cytosol]
   Genes: ERR2221265.contigs.RAST.CDS.616 and unknown genes
   MetaNetX MNXR79874

108. D-Xylose Reversible Transport
   aldehydo-D-xylose [extracellular space] <-> aldehydo-D-xylose [cytosol]
   Genes: ERR2221265.contigs.RAST.CDS.1653
   MetaNetX MNXR105270

109. zinc transport via ABC system, EC 3.6.3.5
   ATP [cytosol] + H2O [cytosol] + Zinc [extracellular space] -> ADP [cytosol] + H+ [cytosol] + phosphate [cytosol] + Zinc [cytosol]
   Genes: ERR2221265.contigs.RAST.CDS.2366 and ERR2221265.contigs.RAST.CDS.2365 and ERR2221265.contigs.RAST.CDS.2364
   MetaNetX MNXR5385

110. Major Facilitator (Mfs) Tcdb:2.A.18.6.3
   L-glutamate [extracellular space] + Sodium [extracellular space] -> L-glutamate [cytosol] + Sodium [cytosol]
   Genes: ERR2221265.contigs.RAST.CDS.1762 or ERR2221265.contigs.RAST.CDS.287 or ERR2221265.contigs.RAST.CDS.1184 or ERR2221265.contigs.RAST.CDS.2322

111. Major Facilitator(MFS) TCDB:2.A.1.14.6
   Chloride [extracellular space] <-> Chloride [cytosol]
   Genes: ERR2221265.contigs.RAST.CDS.1319
   MetaNetX MNXR1218

112. Copper transport via ABC system, EC 3.6.3.4
   ATP [cytosol] + Cu2+ [extracellular space] + H2O [cytosol] -> ADP [cytosol] + Cu2+ [cytosol] + H+ [cytosol] + phosphate [cytosol]
   Genes: ERR2221265.contigs.RAST.CDS.2575 or ERR2221265.contigs.RAST.CDS.1320 or ERR2221265.contigs.RAST.CDS.1901 or ERR2221265.contigs.RAST.CDS.1902 or ERR2221265.contigs.RAST.CDS.11
   MetaNetX MNXR19990

113. Copper export via ATPase, EC 3.6.3, 3.6.3.4
   ATP [cytosol] + Cu2+ [cytosol] + H2O [cytosol] -> ADP [cytosol] + Cu2+ [extracellular space] + H+ [cytosol] + phosphate [cytosol]
   Genes: ERR2221265.contigs.RAST.CDS.11 or ERR2221265.contigs.RAST.CDS.1902 or ERR2221265.contigs.RAST.CDS.1320 or ERR2221265.contigs.RAST.CDS.2575 or ERR2221265.contigs.RAST.CDS.1901
   MetaNetX MNXR19990

114. potassium transport via uniport reversible (facilitated diffusion)
   potassium [extracellular space] <-> potassium [cytosol]
   MetaNetX MNXR3189

115. potassium proton antiporter irreversible
   H+ [extracellular space] + potassium [cytosol] -> H+ [cytosol] + potassium [extracellular space]
   Genes: ERR2221265.contigs.RAST.CDS.1048 or ERR2221265.contigs.RAST.CDS.301 or (ERR2221265.contigs.RAST.CDS.1049 or ERR2221265.contigs.RAST.CDS.302)

116. magnesium transport via ABC system, EC 3.6.3.2
   ATP [cytosol] + H2O [cytosol] + magnesium [extracellular space] -> ADP [cytosol] + H+ [cytosol] + magnesium [cytosol] + phosphate [cytosol]
   MetaNetX MNXR3513

117. magnesium transport in/out via permease (no H+)
   magnesium [cytosol] <-> magnesium [extracellular space]
   Genes: ERR2221265.contigs.RAST.CDS.2828
   MetaNetX MNXR3516

118. D-ribose transport out via ABC system
   ATP [cytosol] + H2O [cytosol] + D-ribose [cytosol] -> ADP [cytosol] + H+ [cytosol] + phosphate [cytosol] + D-ribose [extracellular space]
   Genes: ERR2221265.contigs.RAST.CDS.1988 and (ERR2221265.contigs.RAST.CDS.1989 or ERR2221265.contigs.RAST.CDS.1975 or ERR2221265.contigs.RAST.CDS.1676 or ERR2221265.contigs.RAST.CDS.1800 or ERR2221265.contigs.RAST.CDS.612 or ERR2221265.contigs.RAST.CDS.1772 or ERR2221265.contigs.RAST.CDS.1979 or ERR2221265.contigs.RAST.CDS.746 or ERR2221265.contigs.RAST.CDS.510 or ERR2221265.contigs.RAST.CDS.35 or ERR2221265.contigs.RAST.CDS.1790 or ERR2221265.contigs.RAST.CDS.730) and unknown gene and (ERR2221265.contigs.RAST.CDS.1990 or ERR2221265.contigs.RAST.CDS.1978 or ERR2221265.contigs.RAST.CDS.1976 or ERR2221265.contigs.RAST.CDS.511 or ERR2221265.contigs.RAST.CDS.2849 or ERR2221265.contigs.RAST.CDS.1773 or ERR2221265.contigs.RAST.CDS.1791 or ERR2221265.contigs.RAST.CDS.36)
   MetaNetX MNXR69860

119. D-ribose transport via ABC system, EC 3.6.3.17
   ATP [cytosol] + H2O [cytosol] + D-ribose [extracellular space] -> ADP [cytosol] + H+ [cytosol] + phosphate [cytosol] + D-ribose [cytosol]
   Genes: ERR2221265.contigs.RAST.CDS.1988 and unknown gene and (ERR2221265.contigs.RAST.CDS.730 or ERR2221265.contigs.RAST.CDS.35 or ERR2221265.contigs.RAST.CDS.1790 or ERR2221265.contigs.RAST.CDS.746 or ERR2221265.contigs.RAST.CDS.510 or ERR2221265.contigs.RAST.CDS.1772 or ERR2221265.contigs.RAST.CDS.1979 or ERR2221265.contigs.RAST.CDS.612 or ERR2221265.contigs.RAST.CDS.1800 or ERR2221265.contigs.RAST.CDS.1676 or ERR2221265.contigs.RAST.CDS.1975 or ERR2221265.contigs.RAST.CDS.1989) and (ERR2221265.contigs.RAST.CDS.511 or ERR2221265.contigs.RAST.CDS.2849 or ERR2221265.contigs.RAST.CDS.1773 or ERR2221265.contigs.RAST.CDS.1791 or ERR2221265.contigs.RAST.CDS.36 or ERR2221265.contigs.RAST.CDS.1990 or ERR2221265.contigs.RAST.CDS.1978 or ERR2221265.contigs.RAST.CDS.1976)
   MetaNetX MNXR69860

Subsystem: Transport, extracellular